A KEGG organism pathway
Organism: Yersinia aldovae (Prokaryotes > Bacteria > Enterobacteria > Yersinia) (part 1 of 2)
Projected from a reference pathway through KEGG orthologs, so not all of it need apply to this organism.

Reaction sequence 1
Step 1: L-Glutamate => L-Glutamyl-tRNA(Glu). tRNA(Glu) + L-Glutamate + ATP <=> L-Glutamyl-tRNA(Glu) + Diphosphate + AMP (R05578, EC 6.1.1.17). Catalysed by glutamyl-tRNA synthetase: gltX (AT01_3650).
Step 2: L-Glutamyl-tRNA(Glu) => (S)-4-Amino-5-oxopentanoate. L-Glutamyl-tRNA(Glu) + NADPH + H+ <=> (S)-4-Amino-5-oxopentanoate + tRNA(Glu) + NADP+ (R04109, EC 1.2.1.70). Catalysed by glutamyl-tRNA reductase: hemA (AT01_621).
Step 3: (S)-4-Amino-5-oxopentanoate => 5-Aminolevulinate. 5-Aminolevulinate <=> (S)-4-Amino-5-oxopentanoate (R02272, EC 5.4.3.8). Catalysed by glutamate-1-semialdehyde 2,1-aminomutase: hemL (AT01_3260).
Step 4: 5-Aminolevulinate => Porphobilinogen. 2 5-Aminolevulinate <=> Porphobilinogen + 2 H2O (R00036, EC 4.2.1.24). Catalysed by porphobilinogen synthase: AT01_2207.
Step 5: Porphobilinogen => Hydroxymethylbilane. 4 Porphobilinogen + H2O <=> Hydroxymethylbilane + 4 Ammonia (R00084, EC 2.5.1.61). Catalysed by hydroxymethylbilane synthase: hemC (AT01_2282).
Step 6: Hydroxymethylbilane => Uroporphyrinogen III. Hydroxymethylbilane <=> Uroporphyrinogen III + H2O (R03165, EC 4.2.1.75). Catalysed by uroporphyrinogen-III synthase: AT01_2283.
Step 7: Uroporphyrinogen III => Coproporphyrinogen III. Uroporphyrinogen III <=> Coproporphyrinogen III + 4 CO2 (R03197, EC 4.1.1.37). Catalysed by uroporphyrinogen decarboxylase: hemE (AT01_2168).
Step 8: Coproporphyrinogen III => Protoporphyrinogen IX. Coproporphyrinogen III + Oxygen <=> Protoporphyrinogen IX + 2 CO2 + 2 H2O (R03220, EC 1.3.3.3). Catalysed by coproporphyrinogen III oxidase: AT01_3626. Alternatively: Coproporphyrinogen III + 2 S-Adenosyl-L-methionine <=> Protoporphyrinogen IX + 2 CO2 + 2 L-Methionine + 2 5'-Deoxyadenosine (R06895, EC 1.3.98.3). Catalysed by oxygen-independent coproporphyrinogen III oxidase: hemN (AT01_2455).
Step 9: Protoporphyrinogen IX => Protoporphyrin. Protoporphyrinogen IX + 3 Quinone <=> Protoporphyrin + 3 Hydroquinone (R09489, EC 1.3.5.3). Catalysed by menaquinone-dependent protoporphyrinogen oxidase: AT01_2198.
Step 10: Protoporphyrin => Heme. Protoporphyrin + Fe2+ <=> Heme + 2 H+ (R00310, EC 4.98.1.1). Catalysed by protoporphyrin/coproporphyrin ferrochelatase: hemH (AT01_1406).

Reaction sequence 2
Step 1: Cob(II)yrinate a,c diamide => Adenosyl cobyrinate a,c diamide. 2 ATP + 2 Cob(II)yrinate a,c diamide + [Reduced NADPH---hemoprotein reductase] <=> 2 Triphosphate + 2 Adenosyl cobyrinate a,c diamide + [Oxidized NADPH---hemoprotein reductase] (R12184, EC 2.5.1.17). Catalysed by cob(I)alamin adenosyltransferase: cobO (AT01_1090), cobO (AT01_493).
Step 2: Adenosyl cobyrinate a,c diamide => Adenosyl cobyrinate hexaamide. Adenosyl cobyrinate a,c diamide + 4 L-Glutamine + 4 ATP + 4 H2O <=> Adenosyl cobyrinate hexaamide + 4 L-Glutamate + 4 Orthophosphate + 4 ADP (R05225, EC 6.3.5.10). Catalysed by adenosylcobyric acid synthase: cobQ (AT01_4056).
Step 3: Adenosyl cobyrinate hexaamide => Adenosyl cobinamide. ATP + Adenosyl cobyrinate hexaamide + (R)-1-Aminopropan-2-ol <=> ADP + Orthophosphate + Adenosyl cobinamide (R07302, EC 6.3.1.10). Catalysed by adenosylcobinamide-phosphate synthase: cobD (AT01_4041).
Step 4: Adenosyl cobinamide => Adenosyl cobinamide phosphate. Adenosyl cobinamide + ATP <=> Adenosyl cobinamide phosphate + ADP (R05221, EC 2.7.1.156). Catalysed by adenosylcobinamide kinase / adenosylcobinamide-phosphate guanylyltransferase: cobU (AT01_4057). Alternatively: Adenosyl cobinamide + GTP <=> Adenosyl cobinamide phosphate + GDP (R06558, EC 2.7.1.156). Catalysed by adenosylcobinamide kinase / adenosylcobinamide-phosphate guanylyltransferase: cobU.
Alternative to steps 3-4: Adenosyl cobyrinate hexaamide => Adenosyl cobinamide phosphate. Adenosyl cobyrinate hexaamide + D-1-Aminopropan-2-ol O-phosphate + ATP <=> Adenosyl cobinamide phosphate + ADP + Orthophosphate (R06529, EC 6.3.1.10). Catalysed by adenosylcobinamide-phosphate synthase: cobD.
Step 5: Adenosyl cobinamide phosphate => Adenosine-GDP-cobinamide. Adenosyl cobinamide phosphate + GTP <=> Adenosine-GDP-cobinamide + Diphosphate (R05222, EC 2.7.7.62). Catalysed by adenosylcobinamide kinase / adenosylcobinamide-phosphate guanylyltransferase: cobU.
Step 6: New starting compound: Dimethylbenzimidazole => N1-(5-Phospho-alpha-D-ribosyl)-5,6-dimethylbenzimidazole. Nicotinate D-ribonucleotide + Dimethylbenzimidazole <=> Nicotinate + N1-(5-Phospho-alpha-D-ribosyl)-5,6-dimethylbenzimidazole + H+ (R04148, EC 2.4.2.21). Catalysed by nicotinate-nucleotide--dimethylbenzimidazole phosphoribosyltransferase: cobT (AT01_4060).
Step 7: N1-(5-Phospho-alpha-D-ribosyl)-5,6-dimethylbenzimidazole => alpha-Ribazole. N1-(5-Phospho-alpha-D-ribosyl)-5,6-dimethylbenzimidazole + H2O <=> alpha-Ribazole + Orthophosphate (R04594, EC 3.1.3.73). Catalysed by alpha-ribazole phosphatase: cobC (AT01_4059).
Step 8: Adenosine-GDP-cobinamide + alpha-Ribazole => Cobamide coenzyme. Cobamide coenzyme + GMP <=> Adenosine-GDP-cobinamide + alpha-Ribazole (R05223, EC 2.7.8.26). Catalysed by adenosylcobinamide-GDP ribazoletransferase: cobS (AT01_4058).

Reaction sequence 3
Step 1: GTP => 2,5-Diamino-6-(5-phospho-D-ribosylamino)pyrimidin-4(3H)-one. GTP + 4 H2O <=> Formate + 2,5-Diamino-6-(5-phospho-D-ribosylamino)pyrimidin-4(3H)-one + 2 Orthophosphate (R00425, EC 3.5.4.25). Catalysed by GTP cyclohydrolase II: ribA (AT01_484).
Step 2: 2,5-Diamino-6-(5-phospho-D-ribosylamino)pyrimidin-4(3H)-one => 5-Amino-6-(5'-phosphoribosylamino)uracil. 2,5-Diamino-6-(5-phospho-D-ribosylamino)pyrimidin-4(3H)-one + H2O <=> 5-Amino-6-(5'-phosphoribosylamino)uracil + Ammonia (R03459, EC 3.5.4.26). Catalysed by diaminohydroxyphosphoribosylaminopyrimidine deaminase / 5-amino-6-(5-phosphoribosylamino)uracil reductase: ribD (AT01_1480).
Step 3: 5-Amino-6-(5'-phosphoribosylamino)uracil => 5-Amino-6-(5'-phospho-D-ribitylamino)uracil. 5-Amino-6-(5'-phospho-D-ribitylamino)uracil + NADP+ <=> 5-Amino-6-(5'-phosphoribosylamino)uracil + NADPH + H+ (R03458, EC 1.1.1.193). Catalysed by diaminohydroxyphosphoribosylaminopyrimidine deaminase / 5-amino-6-(5-phosphoribosylamino)uracil reductase: ribD.
Step 4: 5-Amino-6-(5'-phospho-D-ribitylamino)uracil => 5-Amino-6-(1-D-ribitylamino)uracil. 5-Amino-6-(5'-phospho-D-ribitylamino)uracil + H2O <=> 5-Amino-6-(1-D-ribitylamino)uracil + Orthophosphate (R07280, EC 3.1.3.104). Catalysed by FMN hydrolase / 5-amino-6-(5-phospho-D-ribitylamino)uracil phosphatase: AT01_684; FMN hydrolase / 5-amino-6-(5-phospho-D-ribitylamino)uracil phosphatase: AT01_2275.
Step 5: New starting compound: D-Ribulose 5-phosphate => L-3,4-Dihydroxybutan-2-one 4-phosphate. D-Ribulose 5-phosphate <=> L-3,4-Dihydroxybutan-2-one 4-phosphate + Formate (R07281, EC 4.1.99.12). Catalysed by 3,4-dihydroxy 2-butanone 4-phosphate synthase: ribB (AT01_1958).
Step 6: 5-Amino-6-(1-D-ribitylamino)uracil + L-3,4-Dihydroxybutan-2-one 4-phosphate => 6,7-Dimethyl-8-(D-ribityl)lumazine. 5-Amino-6-(1-D-ribitylamino)uracil + L-3,4-Dihydroxybutan-2-one 4-phosphate <=> 6,7-Dimethyl-8-(D-ribityl)lumazine + 2 H2O + Orthophosphate (R04457, EC 2.5.1.78). Catalysed by 6,7-dimethyl-8-ribityllumazine synthase: ribH (AT01_1479).
Step 7: 6,7-Dimethyl-8-(D-ribityl)lumazine => Riboflavin. 2 6,7-Dimethyl-8-(D-ribityl)lumazine <=> Riboflavin + 5-Amino-6-(1-D-ribitylamino)uracil (R00066, EC 2.5.1.9). Catalysed by riboflavin synthase: ribE (AT01_292).
Step 8: Riboflavin => FMN. ATP + Riboflavin <=> ADP + FMN (R00549, EC 2.7.1.26). Catalysed by riboflavin kinase / FMN adenylyltransferase: ribF (AT01_3130).
Step 9: FMN => FAD. ATP + FMN <=> Diphosphate + FAD (R00161, EC 2.7.7.2). Catalysed by riboflavin kinase / FMN adenylyltransferase: ribF.

Reaction sequence 4
Step 1: Chorismate <=> Isochorismate (R01717, EC 5.4.4.2). Catalysed by menaquinone-specific isochorismate synthase: menF (AT01_1166).
Step 2: Isochorismate => 2-Succinyl-5-enolpyruvyl-6-hydroxy-3-cyclohexene-1-carboxylate. Isochorismate + 2-Oxoglutarate <=> 2-Succinyl-5-enolpyruvyl-6-hydroxy-3-cyclohexene-1-carboxylate + CO2 (R08165, EC 2.2.1.9). Catalysed by 2-succinyl-5-enolpyruvyl-6-hydroxy-3-cyclohexene-1-carboxylate synthase: menD (AT01_1165).
Step 3: 2-Succinyl-5-enolpyruvyl-6-hydroxy-3-cyclohexene-1-carboxylate => (1R,6R)-6-Hydroxy-2-succinylcyclohexa-2,4-diene-1-carboxylate. 2-Succinyl-5-enolpyruvyl-6-hydroxy-3-cyclohexene-1-carboxylate <=> (1R,6R)-6-Hydroxy-2-succinylcyclohexa-2,4-diene-1-carboxylate + Pyruvate (R08166, EC 4.2.99.20). Catalysed by 2-succinyl-6-hydroxy-2,4-cyclohexadiene-1-carboxylate synthase: menH (AT01_1164).
Step 4: (1R,6R)-6-Hydroxy-2-succinylcyclohexa-2,4-diene-1-carboxylate => 2-Succinylbenzoate. 2-Succinylbenzoate + H2O <=> (1R,6R)-6-Hydroxy-2-succinylcyclohexa-2,4-diene-1-carboxylate (R04031, EC 4.2.1.113). Catalysed by o-succinylbenzoate synthase: menC (AT01_1162).
Step 5: 2-Succinylbenzoate => 2-Succinylbenzoyl-CoA. ATP + 2-Succinylbenzoate + CoA <=> AMP + Diphosphate + 2-Succinylbenzoyl-CoA (R04030, EC 6.2.1.26). Catalysed by o-succinylbenzoate---CoA ligase: menE (AT01_1161).
Step 6: 2-Succinylbenzoyl-CoA => 1,4-Dihydroxy-2-naphthoyl-CoA. 2-Succinylbenzoyl-CoA <=> 1,4-Dihydroxy-2-naphthoyl-CoA + H2O (R07263, EC 4.1.3.36). Catalysed by naphthoate synthase: menB (AT01_1163).
Step 7: 1,4-Dihydroxy-2-naphthoyl-CoA => 1,4-Dihydroxy-2-naphthoate. 1,4-Dihydroxy-2-naphthoyl-CoA + H2O <=> 1,4-Dihydroxy-2-naphthoate + CoA (R07262, EC 3.1.2.28). Catalysed by 1,4-dihydroxy-2-naphthoyl-CoA hydrolase: AT01_278.
Step 8: 1,4-Dihydroxy-2-naphthoate + all-trans-Polyprenyl diphosphate => Demethylmenaquinol. all-trans-Polyprenyl diphosphate + 1,4-Dihydroxy-2-naphthoate <=> Demethylmenaquinol + Diphosphate + CO2 (R10757, EC 2.5.1.74). Catalysed by 1,4-dihydroxy-2-naphthoate polyprenyltransferase: menA (AT01_2379).
Step 9: Demethylmenaquinol => Menaquinol. Demethylmenaquinol + S-Adenosyl-L-methionine <=> Menaquinol + S-Adenosyl-L-homocysteine (R09736, EC 2.1.1.163). Catalysed by demethylmenaquinone methyltransferase / 2-methoxy-6-polyprenyl-1,4-benzoquinol methylase: ubiE (AT01_2214).

Reaction sequence 5
Step 1: Chorismate <=> 4-Hydroxybenzoate. 4-Hydroxybenzoate + Pyruvate <=> Chorismate (R01302, EC 4.1.3.40). Catalysed by chorismate lyase: AT01_2137.
Step 2: 4-Hydroxybenzoate + all-trans-Polyprenyl diphosphate => 4-Hydroxy-3-polyprenylbenzoate. all-trans-Polyprenyl diphosphate + 4-Hydroxybenzoate <=> 4-Hydroxy-3-polyprenylbenzoate + Diphosphate (R05000, EC 2.5.1.39). Catalysed by 4-hydroxybenzoate polyprenyltransferase: ubiA (AT01_2136).
Step 3: 4-Hydroxy-3-polyprenylbenzoate => 2-Polyprenylphenol. 2-Polyprenylphenol + CO2 <=> 4-Hydroxy-3-polyprenylbenzoate (R04985, EC 4.1.1.98). Catalysed by 4-hydroxy-3-polyprenylbenzoate decarboxylase: AT01_2205; flavin prenyltransferase: AT01_1208.
Step 4: 2-Polyprenylphenol => 2-Polyprenyl-6-hydroxyphenol. 2-Polyprenylphenol + NADPH + H+ + Oxygen <=> 2-Polyprenyl-6-hydroxyphenol + NADP+ + H2O (R08768, EC 1.14.13.240). Catalysed by 2-polyprenylphenol 6-hydroxylase: AT01_1720.
Step 5: 2-Polyprenyl-6-hydroxyphenol => 2-Polyprenyl-6-methoxyphenol. 2-Polyprenyl-6-hydroxyphenol + S-Adenosyl-L-methionine <=> 2-Polyprenyl-6-methoxyphenol + S-Adenosyl-L-homocysteine (R08769, EC 2.1.1.222). Catalysed by 2-polyprenyl-6-hydroxyphenyl methylase / 3-demethylubiquinone-9 3-methyltransferase: ubiG (AT01_1145).
Step 6: 2-Polyprenyl-6-methoxyphenol => 2-Methoxy-6-all-trans-polyprenyl-1,4-benzoquinol. 2-Polyprenyl-6-methoxyphenol + Oxygen <=> 2-Methoxy-6-all-trans-polyprenyl-1,4-benzoquinol + H2O (R12658, EC 1.14.13.-). Catalysed by 2-octaprenyl-6-methoxyphenol hydroxylase: ubiH (AT01_1721).
Step 7: 2-Methoxy-6-all-trans-polyprenyl-1,4-benzoquinol => 5-Methoxy-2-methyl-3-(all-trans-polyprenyl)benzene-1,4-diol. S-Adenosyl-L-methionine + 2-Methoxy-6-all-trans-polyprenyl-1,4-benzoquinol <=> S-Adenosyl-L-homocysteine + 5-Methoxy-2-methyl-3-(all-trans-polyprenyl)benzene-1,4-diol (R09737, EC 2.1.1.201). Catalysed by demethylmenaquinone methyltransferase / 2-methoxy-6-polyprenyl-1,4-benzoquinol methylase: ubiE.
Step 8: 5-Methoxy-2-methyl-3-(all-trans-polyprenyl)benzene-1,4-diol => 3-Demethylubiquinol. 5-Methoxy-2-methyl-3-(all-trans-polyprenyl)benzene-1,4-diol + Reduced acceptor + Oxygen <=> 3-Demethylubiquinol + Acceptor + H2O (R12067, EC 1.14.99.60). Catalysed by 3-demethoxyubiquinol 3-hydroxylase: AT01_3755.
Step 9: 3-Demethylubiquinol => Ubiquinol. S-Adenosyl-L-methionine + 3-Demethylubiquinol <=> S-Adenosyl-L-homocysteine + Ubiquinol (R12657, EC 2.1.1.64). Catalysed by 2-polyprenyl-6-hydroxyphenyl methylase / 3-demethylubiquinone-9 3-methyltransferase: ubiG.

Reaction sequence 6 (genes listed for only part of it)
Step 1: GTP => Formamidopyrimidine nucleoside triphosphate. GTP + H2O <=> Formamidopyrimidine nucleoside triphosphate (R00428, EC 3.5.4.16). Catalysed by GTP cyclohydrolase IA: folE (AT01_3933).
Step 2: Formamidopyrimidine nucleoside triphosphate => 2,5-Diaminopyrimidine nucleoside triphosphate. Formamidopyrimidine nucleoside triphosphate + H2O <=> 2,5-Diaminopyrimidine nucleoside triphosphate + Formate (R05046, EC 3.5.4.16). Catalysed by GTP cyclohydrolase IA: folE.
Step 3: 2,5-Diaminopyrimidine nucleoside triphosphate <=> 2,5-Diamino-6-(5'-triphosphoryl-3',4'-trihydroxy-2'-oxopentyl)-amino-4-oxopyrimidine (R05048, EC 3.5.4.16). Catalysed by GTP cyclohydrolase IA: folE.
Step 4: 2,5-Diamino-6-(5'-triphosphoryl-3',4'-trihydroxy-2'-oxopentyl)-amino-4-oxopyrimidine => 7,8-Dihydroneopterin 3'-triphosphate. 7,8-Dihydroneopterin 3'-triphosphate + H2O <=> 2,5-Diamino-6-(5'-triphosphoryl-3',4'-trihydroxy-2'-oxopentyl)-amino-4-oxopyrimidine (R04639, EC 3.5.4.16). Catalysed by GTP cyclohydrolase IA: folE.
Step 5: 7,8-Dihydroneopterin 3'-triphosphate => Dihydroneopterin phosphate. 7,8-Dihydroneopterin 3'-triphosphate + H2O <=> Dihydroneopterin phosphate + Diphosphate (R04638, EC 3.6.1.67). Catalysed by dihydroneopterin triphosphate diphosphatase: nudB (AT01_591).
Step 6: Dihydroneopterin phosphate => 7,8-Dihydroneopterin. Reaction R04621. No gene is listed for this step.
Alternative to steps 5-6: 7,8-Dihydroneopterin 3'-triphosphate => 7,8-Dihydroneopterin. 7,8-Dihydroneopterin 3'-triphosphate + 3 H2O <=> 7,8-Dihydroneopterin + 3 Orthophosphate (R04620, EC 3.1.3.1). Catalysed by alkaline phosphatase: AT01_398.
Step 7: 7,8-Dihydroneopterin => 6-(Hydroxymethyl)-7,8-dihydropterin. 7,8-Dihydroneopterin <=> Glycolaldehyde + 6-(Hydroxymethyl)-7,8-dihydropterin (R03504, EC 4.1.2.25). Catalysed by 7,8-dihydroneopterin aldolase/epimerase/oxygenase: folB (AT01_1966).
Step 8: 6-(Hydroxymethyl)-7,8-dihydropterin => 6-Hydroxymethyl-7,8-dihydropterin diphosphate. ATP + 6-(Hydroxymethyl)-7,8-dihydropterin <=> AMP + 6-Hydroxymethyl-7,8-dihydropterin diphosphate (R03503, EC 2.7.6.3). Catalysed by 2-amino-4-hydroxy-6-hydroxymethyldihydropteridine diphosphokinase: folK (AT01_3247).
Step 9: From the product of step 7: 6-(Hydroxymethyl)-7,8-dihydropterin => Dihydropteroate. 6-(Hydroxymethyl)-7,8-dihydropterin + 4-Aminobenzoate <=> Dihydropteroate + H2O (R03066, EC 2.5.1.15). Catalysed by dihydropteroate synthase: folP (AT01_2964).
Step 10: From the product of step 8: 6-Hydroxymethyl-7,8-dihydropterin diphosphate => Dihydropteroate. 6-Hydroxymethyl-7,8-dihydropterin diphosphate + 4-Aminobenzoate <=> Diphosphate + Dihydropteroate (R03067, EC 2.5.1.15). Catalysed by dihydropteroate synthase: folP.
Step 11: Dihydropteroate => Dihydrofolate. ATP + Dihydropteroate + L-Glutamate <=> ADP + Orthophosphate + Dihydrofolate (R02237, EC 6.3.2.12, 6.3.2.17). Catalysed by dihydrofolate synthase / folylpolyglutamate synthase: folC (AT01_1212).
Step 12: Dihydrofolate <=> Tetrahydrofolate. Tetrahydrofolate + NAD+ <=> Dihydrofolate + NADH + H+ (R00936, EC 1.5.1.3). Catalysed by dihydrofolate reductase: folA (AT01_3141). Alternatively: Tetrahydrofolate + NADP+ <=> Dihydrofolate + NADPH + H+ (R00939, EC 1.5.1.3). Catalysed by dihydrofolate reductase: folA.

Reaction sequence 7 (genes listed for only part of it)
Step 1: Sulfur-carrier protein => Adenylyl-[sulfur-carrier protein]. Sulfur-carrier protein + ATP <=> Adenylyl-[sulfur-carrier protein] + Diphosphate (R07459, EC 2.7.7.73). Catalysed by sulfur carrier protein ThiS adenylyltransferase: AT01_2173.
Step 2: Adenylyl-[sulfur-carrier protein] => Thiocarboxy-[sulfur-carrier protein]. [Enzyme]-S-sulfanylcysteine + Adenylyl-[sulfur-carrier protein] + Reduced acceptor <=> AMP + Thiocarboxy-[sulfur-carrier protein] + [Enzyme]-cysteine + Acceptor (R07461, EC 2.8.1.4). Catalysed by tRNA uracil 4-sulfurtransferase: thiI (AT01_1472).
Step 3: New starting compound: L-Tyrosine => Iminoglycine. L-Tyrosine + S-Adenosyl-L-methionine + Reduced acceptor <=> Iminoglycine + 4-Cresol + 5'-Deoxyadenosine + L-Methionine + Acceptor (R10246, EC 4.1.99.19). Catalysed by 2-iminoacetate synthase: thiH (AT01_2176).
Step 4: 1-Deoxy-D-xylulose 5-phosphate + Iminoglycine + Thiocarboxy-[sulfur-carrier protein] => 2-[(2R,5Z)-2-Carboxy-4-methylthiazol-5(2H)-ylidene]ethyl phosphate. 1-Deoxy-D-xylulose 5-phosphate + Iminoglycine + Thiocarboxy-[sulfur-carrier protein] <=> 2-[(2R,5Z)-2-Carboxy-4-methylthiazol-5(2H)-ylidene]ethyl phosphate + Sulfur-carrier protein + 2 H2O (R10247, EC 2.8.1.10). Catalysed by thiazole synthase: AT01_2175.
Step 5: 2-[(2R,5Z)-2-Carboxy-4-methylthiazol-5(2H)-ylidene]ethyl phosphate => 2-(2-Carboxy-4-methylthiazol-5-yl)ethyl phosphate. Reaction R09977. No gene is listed for this step.
Step 6: New starting compound: Aminoimidazole ribotide => 4-Amino-2-methyl-5-(phosphooxymethyl)pyrimidine. Aminoimidazole ribotide + S-Adenosyl-L-methionine <=> 4-Amino-2-methyl-5-(phosphooxymethyl)pyrimidine + 5'-Deoxyadenosine + L-Methionine + Formate + CO (R03472, EC 4.1.99.17). Catalysed by phosphomethylpyrimidine synthase: thiC (AT01_2171).
Step 7: 4-Amino-2-methyl-5-(phosphooxymethyl)pyrimidine => 4-Amino-5-hydroxymethyl-2-methylpyrimidine diphosphate. ATP + 4-Amino-2-methyl-5-(phosphooxymethyl)pyrimidine <=> ADP + 4-Amino-5-hydroxymethyl-2-methylpyrimidine diphosphate (R04509, EC 2.7.4.7). Catalysed by hydroxymethylpyrimidine/phosphomethylpyrimidine kinase: thiD (AT01_3560).
Step 8: 4-Amino-5-hydroxymethyl-2-methylpyrimidine diphosphate + 2-(2-Carboxy-4-methylthiazol-5-yl)ethyl phosphate => Thiamin monophosphate. 4-Amino-5-hydroxymethyl-2-methylpyrimidine diphosphate + 2-(2-Carboxy-4-methylthiazol-5-yl)ethyl phosphate <=> Thiamin monophosphate + Diphosphate + CO2 (R10712, EC 2.5.1.3). Catalysed by thiamine-phosphate pyrophosphorylase: thiE (AT01_2172).
Step 9: Thiamin monophosphate => Thiamin diphosphate. ATP + Thiamin monophosphate <=> ADP + Thiamin diphosphate (R00617, EC 2.7.4.16). Catalysed by thiamine-monophosphate kinase: thiL (AT01_1477).

Reaction sequence 8
Step 1: L-Glutamyl-tRNA(Glu) => (S)-4-Amino-5-oxopentanoate. Reaction R04109 (hemA), as in step 2 of reaction sequence 1.
Step 2: (S)-4-Amino-5-oxopentanoate => 5-Aminolevulinate. Reaction R02272 (hemL), as in step 3 of reaction sequence 1.
Step 3: 5-Aminolevulinate => Porphobilinogen. Reaction R00036 (AT01_2207), as in step 4 of reaction sequence 1.
Step 4: Porphobilinogen => Hydroxymethylbilane. Reaction R00084 (hemC), as in step 5 of reaction sequence 1.
Step 5: Hydroxymethylbilane => Uroporphyrinogen III. Reaction R03165 (AT01_2283), as in step 6 of reaction sequence 1.
Step 6: Uroporphyrinogen III => Precorrin 2. 2 S-Adenosyl-L-methionine + Uroporphyrinogen III <=> 2 S-Adenosyl-L-homocysteine + Precorrin 2 (R03194, EC 2.1.1.107). Catalysed by uroporphyrin-III C-methyltransferase / precorrin-2 dehydrogenase / sirohydrochlorin ferrochelatase: cysG (AT01_2707), cobA (AT01_3286); uroporphyrin-III C-methyltransferase: cobA (AT01_1093), cobA (AT01_4015); uroporphyrin-III C-methyltransferase: AT01_2284.
Step 7: Precorrin 2 => Sirohydrochlorin. Precorrin 2 + NAD+ <=> Sirohydrochlorin + NADH + H+ (R03947, EC 1.3.1.76). Catalysed by uroporphyrin-III C-methyltransferase / precorrin-2 dehydrogenase / sirohydrochlorin ferrochelatase: cysG, cobA.
Step 8: Sirohydrochlorin => Siroheme. Siroheme + 2 H+ <=> Fe2+ + Sirohydrochlorin (R02864, EC 4.99.1.4). Catalysed by uroporphyrin-III C-methyltransferase / precorrin-2 dehydrogenase / sirohydrochlorin ferrochelatase: cysG, cobA.

Reaction sequence 9
Step 1: Chorismate <=> 4-Hydroxybenzoate. Reaction R01302 (AT01_2137), as in step 1 of reaction sequence 5.
Step 2: 4-Hydroxybenzoate + all-trans-Polyprenyl diphosphate => 4-Hydroxy-3-polyprenylbenzoate. Reaction R05000 (ubiA), as in step 2 of reaction sequence 5.
Step 3: 4-Hydroxy-3-polyprenylbenzoate => 2-Polyprenylphenol. Reaction R04985 (AT01_2205, AT01_1208), as in step 3 of reaction sequence 5.
Step 4: 2-Polyprenylphenol => 2-Polyprenyl-6-hydroxyphenol. 2-Polyprenylphenol + Prephenate + Acceptor <=> 2-Polyprenyl-6-hydroxyphenol + Phenylpyruvate + CO2 + Reduced acceptor (R13439, EC 1.97.1.15). Catalysed by 2-(all-trans-polyprenyl)phenol 6-hydroxylase (prephenate) UbiU: AT01_2981; 2-(all-trans-polyprenyl)phenol 6-hydroxylase (prephenate) UbiV: AT01_2980.
Step 5: 2-Polyprenyl-6-hydroxyphenol => 2-Polyprenyl-6-methoxyphenol. Reaction R08769 (ubiG), as in step 5 of reaction sequence 5.
Step 6: 2-Polyprenyl-6-methoxyphenol => 2-Methoxy-6-all-trans-polyprenyl-1,4-benzoquinol. 2-Polyprenyl-6-methoxyphenol + Prephenate + Acceptor <=> 2-Methoxy-6-all-trans-polyprenyl-1,4-benzoquinol + Phenylpyruvate + CO2 + Reduced acceptor (R13440, EC 1.97.1.15). Catalysed by 2-(all-trans-polyprenyl)phenol 6-hydroxylase (prephenate) UbiU: AT01_2981; 2-(all-trans-polyprenyl)phenol 6-hydroxylase (prephenate) UbiV: AT01_2980.
Step 7: 2-Methoxy-6-all-trans-polyprenyl-1,4-benzoquinol => 5-Methoxy-2-methyl-3-(all-trans-polyprenyl)benzene-1,4-diol. Reaction R09737 (ubiE), as in step 7 of reaction sequence 5.
Step 8: 5-Methoxy-2-methyl-3-(all-trans-polyprenyl)benzene-1,4-diol => 3-Demethylubiquinol. 5-Methoxy-2-methyl-3-(all-trans-polyprenyl)benzene-1,4-diol + Prephenate + Acceptor <=> 3-Demethylubiquinol + Phenylpyruvate + CO2 + Reduced acceptor (R13441, EC 1.97.1.15). Catalysed by 2-(all-trans-polyprenyl)phenol 6-hydroxylase (prephenate) UbiU: AT01_2981; 2-(all-trans-polyprenyl)phenol 6-hydroxylase (prephenate) UbiV: AT01_2980.
Step 9: 3-Demethylubiquinol => Ubiquinol. Reaction R12657 (ubiG), as in step 9 of reaction sequence 5.

Reaction sequence 10
Step 1: D-Erythrose 4-phosphate <=> 4-Phospho-D-erythronate. D-Erythrose 4-phosphate + NAD+ + H2O <=> 4-Phospho-D-erythronate + NADH + H+ (R01825, EC 1.2.1.72). Catalysed by D-erythrose 4-phosphate dehydrogenase: epd (AT01_1736).
Step 2: 4-Phospho-D-erythronate <=> 2-Oxo-3-hydroxy-4-phosphobutanoate. 4-Phospho-D-erythronate + NAD+ <=> 2-Oxo-3-hydroxy-4-phosphobutanoate + NADH + H+ (R04210, EC 1.1.1.290). Catalysed by erythronate-4-phosphate dehydrogenase: pdxB (AT01_1217).
Step 3: 2-Oxo-3-hydroxy-4-phosphobutanoate <=> O-Phospho-4-hydroxy-L-threonine. O-Phospho-4-hydroxy-L-threonine + 2-Oxoglutarate <=> 2-Oxo-3-hydroxy-4-phosphobutanoate + L-Glutamate (R05085, EC 2.6.1.52). Catalysed by phosphoserine aminotransferase: serC (AT01_975).
Step 4: O-Phospho-4-hydroxy-L-threonine => 2-Amino-3-oxo-4-phosphonooxybutyrate. O-Phospho-4-hydroxy-L-threonine + NAD+ <=> 2-Amino-3-oxo-4-phosphonooxybutyrate + NADH + H+ (R05681, EC 1.1.1.262). Catalysed by 4-hydroxythreonine-4-phosphate dehydrogenase: pdxA (AT01_3145).
Step 5: 2-Amino-3-oxo-4-phosphonooxybutyrate => 3-Amino-2-oxopropyl phosphate. 2-Amino-3-oxo-4-phosphonooxybutyrate <=> 3-Amino-2-oxopropyl phosphate + CO2 (R07406, EC 1.1.1.262). Catalysed by 4-hydroxythreonine-4-phosphate dehydrogenase: pdxA.
Step 6: 3-Amino-2-oxopropyl phosphate => Pyridoxine phosphate. 3-Amino-2-oxopropyl phosphate + 1-Deoxy-D-xylulose 5-phosphate <=> Pyridoxine phosphate + Orthophosphate + 2 H2O (R05838, EC 2.6.99.2). Catalysed by pyridoxine 5-phosphate synthase: pdxJ (AT01_3495).
Step 7: Pyridoxine phosphate => Pyridoxal phosphate. Pyridoxine phosphate + Oxygen <=> Hydrogen peroxide + Pyridoxal phosphate (R00278, EC 1.4.3.5). Catalysed by pyridoxamine 5'-phosphate oxidase: pdxH (AT01_315).

Reaction sequence 11
Step 1: L-Glutamine => Carbamoyl phosphate. 2 ATP + L-Glutamine + HCO3- + H2O <=> 2 ADP + Orthophosphate + L-Glutamate + Carbamoyl phosphate (R00575, EC 6.3.5.5). Catalysed by carbamoyl-phosphate synthase large subunit: carB (AT01_3137); carbamoyl-phosphate synthase small subunit: carA (AT01_3136).
Step 2: Carbamoyl phosphate => N-Carbamoyl-L-aspartate. Carbamoyl phosphate + L-Aspartate <=> Orthophosphate + N-Carbamoyl-L-aspartate (R01397, EC 2.1.3.2). Catalysed by aspartate carbamoyltransferase catalytic subunit: pyrB (AT01_2050); aspartate carbamoyltransferase regulatory subunit: pyrI (AT01_2051).
Step 3: N-Carbamoyl-L-aspartate => (S)-Dihydroorotate. (S)-Dihydroorotate + H2O <=> N-Carbamoyl-L-aspartate (R01993, EC 3.5.2.3). Catalysed by dihydroorotase: AT01_2062, pyrC (AT01_896).
Step 4: (S)-Dihydroorotate => Orotate. (S)-Dihydroorotate + Quinone <=> Orotate + Hydroquinone (R01868, EC 1.3.5.2). Catalysed by dihydroorotate dehydrogenase: pyrD (AT01_946).
Step 5: Orotate + 5-Phospho-alpha-D-ribose 1-diphosphate => Orotidine 5'-phosphate. Orotidine 5'-phosphate + Diphosphate <=> Orotate + 5-Phospho-alpha-D-ribose 1-diphosphate (R01870, EC 2.4.2.10). Catalysed by orotate phosphoribosyltransferase: pyrE (AT01_2421).

This pathway is Biosynthesis of cofactors - Yersinia aldovae.
KEGG pathway yal01240
Class: Pathway map
